Cherry (AsaLap/PlantGEMs): Valine, leucine and isoleucine biosynthesis
Organism: an organism or community that the file does not name
14 reactions and 28 genes.

reaction | equation | compartment | EC | gene rule | PMID
R03657N_c: tRNA synthetase class I (I, L, M and V) family protein | L-Leucine + tRNA(Leu)_c + ATP_c → L-Leucyl-tRNA(Leu)_c + AMP_c + Pyrophosphate_c | cytosol | 6.1.1.4 | mRNA:PAV04_REGINAg0186061 | -
R03665_c: valyl-tRNA synthetase / valine--tRNA ligase (VALRS) | L-Valine + tRNA(Val)_c + ATP_c → L-Valyl-tRNA(Val)_c + AMP_c + Pyrophosphate_c | cytosol | 6.1.1.9 | mRNA:PAV02_REGINAg0132801 or mRNA:PAV01_REGINAg0082091 or mRNA:PAV03_REGINAg0162731 | -
R04426_c: 3-isopropylmalate dehydrogenase, chloroplast, putative | (2R,3S)-3-Isopropylmalate + NAD+ ⇌ (2S)-2-Isopropyl-3-oxosuccinate + NADH + H+_c | cytosol | 1.1.1.85 | mRNA:PAV03_REGINAg0152321 or mRNA:PAV03_REGINAg0152321 | -
R05068_c: ketol-acid reductoisomerase | (R)-2,3-Dihydroxy-3-methylpentanoate + NADP+ ⇌ (R)-3-Hydroxy-3-methyl-2-oxopentanoate + NADPH + H+_c | cytosol | 1.1.1.86 | mRNA:000390F_QUIVER_OBJg0447621 or mRNA:PAV03_REGINAg0156231 | -
R00994_c: 3-isopropylmalate dehydrogenase, chloroplast, putative | 2-Oxobutanoate + CO2_c + NADH + H+_c ⇌ D-erythro-3-Methylmalate + NAD+ | cytosol | 1.1.1.85 | mRNA:PAV03_REGINAg0152321 | -
R04440_c: ketol-acid reductoisomerase | (R)-2,3-Dihydroxy-3-methylbutanoate + NADP+ ⇌ 3-Hydroxy-3-methyl-2-oxobutanoic acid + NADPH | cytosol | 1.1.1.86 | mRNA:000390F_QUIVER_OBJg0447621 or mRNA:PAV03_REGINAg0156231 | -
R04441_c: dehydratase family | (R)-2,3-Dihydroxy-3-methylbutanoate → 3-Methyl-2-oxobutanoic acid + H2O_c | cytosol | 4.2.1.9 | mRNA:PAV01_REGINAg0000411 | -
R01213_c: 2-isopropylmalate synthase, putative | Acetyl-CoA + 3-Methyl-2-oxobutanoic acid + H2O_c → (2S)-2-Isopropylmalate + CoA_c | cytosol | 2.3.3.13 | mRNA:PAV06_REGINAg0289301 or mRNA:PAV06_REGINAg0290991 or mRNA:PAV06_REGINAg0289301 or mRNA:PAV06_REGINAg0290991 or mRNA:PAV06_REGINAg0289301 or mRNA:PAV06_REGINAg0290991 | -
R05070_c: dehydratase family | (R)-2,3-Dihydroxy-3-methylpentanoate → (S)-3-Methyl-2-oxopentanoic acid + H2O_c | cytosol | 4.2.1.9 | mRNA:PAV01_REGINAg0000411 | -
R02199_c: branched-chain amino acid aminotransferase 1 / branched-chain amino acid transaminase 1 (BCAT1) | (S)-3-Methyl-2-oxopentanoic acid + L-Glutamate_c → L-Isoleucine + 2-Oxoglutarate_c | cytosol | 2.6.1.42 | mRNA:PAV08_REGINAg0386571 or mRNA:PAV01_REGINAg0060761 or mRNA:PAV08_REGINAg0386511 or mRNA:PAV08_REGINAg0386471 or mRNA:PAV01_REGINAg0060741 or mRNA:PAV08_REGINAg0386571 or mRNA:PAV08_REGINAg0386511 or mRNA:PAV08_REGINAg0386471 or mRNA:PAV06_REGINAg0295061 or mRNA:PAV01_REGINAg0060761 or mRNA:PAV01_REGINAg0060741 or mRNA:PAV08_REGINAg0386571 or mRNA:PAV08_REGINAg0386511 or mRNA:PAV08_REGINAg0386471 or mRNA:PAV01_REGINAg0060761 or mRNA:PAV01_REGINAg0060741 or mRNA:PAV08_REGINAg0386571 or mRNA:PAV08_REGINAg0386511 or mRNA:PAV08_REGINAg0386471 or mRNA:PAV01_REGINAg0060761 or mRNA:PAV06_REGINAg0295061 or mRNA:PAV08_REGINAg0386571 or mRNA:PAV01_REGINAg0060741 or mRNA:PAV01_REGINAg0060761 or mRNA:PAV08_REGINAg0386511 or mRNA:PAV08_REGINAg0386471 or mRNA:PAV01_REGINAg0065091 | -
R03656_c: isoleucyl-tRNA synthetase, putative / isoleucine--tRNA ligase, putative | tRNA(Ile)_c + ATP_c + L-Isoleucine → L-Isoleucyl-tRNA(Ile)_c + AMP_c + Pyrophosphate_c | cytosol | 6.1.1.5 | mRNA:PAV01_REGINAg0028011 | -
R00014_c: pyruvate dehydrogenase E1 component alpha subunit, chloroplast | Thiamin diphosphate_c + Pyruvate_c → 2-(alpha-Hydroxyethyl)thiamine diphosphate + CO2_c | cytosol | 1.2.4.1, 2.2.1.6, 4.1.1.1 | mRNA:PAV02_REGINAg0120021 or mRNA:PAV01_REGINAg0040631 or mRNA:PAV04_REGINAg0195421 or mRNA:000387F_QUIVER_OBJg0446981 or mRNA:PAV01_REGINAg0040631 or mRNA:PAV04_REGINAg0195421 or mRNA:000387F_QUIVER_OBJg0446981 or mRNA:PAV08_REGINAg0359611 or mRNA:PAV05_REGINAg0230211 or mRNA:PAV06_REGINAg0269461 or mRNA:000579F_QUIVER_OBJg0464441 or mRNA:PAV06_REGINAg0304141 or mRNA:PAV06_REGINAg0269461 or mRNA:000579F_QUIVER_OBJg0464441 or mRNA:PAV06_REGINAg0304141 or mRNA:PAV06_REGINAg0269461 or mRNA:000579F_QUIVER_OBJg0464441 or mRNA:PAV06_REGINAg0304141 or mRNA:PAV01_REGINAg0034781 or mRNA:PAV06_REGINAg0269461 or mRNA:000579F_QUIVER_OBJg0464441 or mRNA:PAV06_REGINAg0304141 | -
R04672_c: acetolactate synthase, chloroplast / acetohydroxy-acid synthase (ALS) | 2-(alpha-Hydroxyethyl)thiamine diphosphate + Pyruvate_c → (S)-2-Acetolactate + Thiamin diphosphate_c | cytosol | 2.2.1.6 | mRNA:PAV08_REGINAg0359611 or mRNA:PAV05_REGINAg0230211 | -
R04673_c: acetolactate synthase, chloroplast / acetohydroxy-acid synthase (ALS) | 2-Oxobutanoate + 2-(alpha-Hydroxyethyl)thiamine diphosphate → (S)-2-Aceto-2-hydroxybutanoate + Thiamin diphosphate_c | cytosol | 2.2.1.6 | mRNA:PAV08_REGINAg0359611 or mRNA:PAV05_REGINAg0230211 | -